SGB_006 (petemeng/metagenomics-best-practices): lipid IVA biosynthesis (P. putida)
Organism: an organism or community that the file does not name
6 reactions and 6 genes.

reaction | equation | compartment | EC | gene rule | PMID
(R)-3-Hydroxytetradecanoly-[acyl-carrier-protein]:UDP-N-acetyl-glucosamine 3-O-(3-hydroxytetradecanoyl)transferase | UDP-N-acetylglucosamine + HMA → UDP-3-O-(beta-hydroxymyristoyl)-N-acetylglucosamine + ACP | cytosol | 2.3.1.129 | SGB_006__k141_45597_5 | -
UDP-3-O-[(3R)-3-hydroxymyristoyl]-N-acetylglucosamine amidohydrolase | H2O + UDP-3-O-(beta-hydroxymyristoyl)-N-acetylglucosamine ⇌ Acetate + UDP-3-O-(beta-hydroxymyristoyl)-D-glucosamine | cytosol | 3.5.1.108 | SGB_006__k141_363_2 | -
(3R)-3-hydroxymyristoyl-[acyl-carrier protein]:UDP-3-O-[(3R)-3-hydroxymyristoyl]-alpha-D-glucosamine N-acetyltransferase | UDP-3-O-(beta-hydroxymyristoyl)-D-glucosamine + HMA → H+ + UDP-2,3-bis(3-hydroxytetradecanoyl)glucosamine + ACP | cytosol | 2.3.1.191 | SGB_006__k141_45597_3 | -
UDP-2,3-bis[(3R)-3-hydroxymyristoyl]-alpha-D-glucosamine 2,3-bis[(3R)-3-hydroxymyristoyl]-beta-D-glucosaminyl 1-phosphate phosphohydrolase | H2O + UDP-2,3-bis(3-hydroxytetradecanoyl)glucosamine → 2 H+ + UMP + Lipid X | cytosol | 3.6.1.54 | SGB_006__k141_954_9 | -
UDP-2,3-bis(3-hydroxytetradecanoyl)glucosamine:2,3-bis-(3-hydroxytetradecanoyl)-alpha-D-glucosaminyl-1-phosphate 2,3-bis(3-hydroxytetradecanoyl)-glucosaminyltransferase | UDP-2,3-bis(3-hydroxytetradecanoyl)glucosamine + Lipid X ⇌ UDP + Lipid A disaccharide | cytosol | 2.4.1.182 | SGB_006__k141_45597_6 | -
ATP:2,3,2',3'-tetrakis(3-hydroxytetradecanoyl)-D-glucosaminyl-beta-D-1,6-glucosaminyl-alpha-phosphate 4-O'-phosphotransferase | ATP + Lipid A disaccharide → H+ + ADP + Lipid IV(A) | cytosol | 2.7.1.130 | SGB_006__k141_653_3 | -

Genes: SGB_006__k141_954_9, SGB_006__k141_363_2, SGB_006__k141_45597_6, SGB_006__k141_653_3, SGB_006__k141_45597_3, SGB_006__k141_45597_5